Ascorbate and aldarate metabolism - Flavobacterium psychrophilum v4-33
KEGG pathway fpk00053
Organism: Flavobacterium psychrophilum v4-33 (Prokaryotes > Bacteria > Bacteroidota > Flavobacterium)
The steps and any description are KEGG's general ones. This genome's genes are matched to them by orthology.
Class: Metabolism > Carbohydrate metabolism

Reactions
UDP-glucose => UDP-glucuronate. UDP-glucose + H2O + 2 NAD+ <=> UDP-glucuronate + 2 NADH + 2 H+ (R00286, EC 1.1.1.22). Catalysed by UDPglucose 6-dehydrogenase: IA06_06155.
D-Glucuronolactone <=> D-Glucarate. D-Glucuronolactone + NAD+ + 2 H2O <=> D-Glucarate + NADH + H+ (R02957, EC 1.2.1.3). Catalysed by aldehyde dehydrogenase (NAD+): IA06_04120.
2,5-Dioxopentanoate <=> 2-Oxoglutarate. 2,5-Dioxopentanoate + NADP+ + H2O <=> 2-Oxoglutarate + NADPH + H+ (R00264, EC 1.2.1.3). Catalysed by aldehyde dehydrogenase (NAD+): IA06_04120.
